Cardiolipin Biosynthesis CL(11:0/a-15:0/18:2(9Z,11Z)/i-21:0) (SMP0612697)

Organism: Rattus norvegicus
Category: Metabolite Pathway / Metabolic
Propagated by homology from SMP0186171

Description
Cardiolipin (CL) is an important component of the inner mitochondrial membrane where it constitutes about 20% of the total lipid composition. It is essential for the optimal function of numerous enzymes that are involved in mitochondrial energy metabolism (Wikipedia). Cardiolipin biosynthesis occurs mainly in the mitochondria, but there also exists an alternative synthesis route for CDP-diacylglycerol that takes place in the endoplasmic reticulum. This second route may supplement this pathway. All membrane-localized enzymes are coloured dark green in the image. First, dihydroxyacetone phosphate (or glycerone phosphate) from glycolysis is used by the cytosolic enzyme glycerol-3-phosphate dehydrogenase [NAD(+)] to synthesize sn-glycerol 3-phosphate. Second, the mitochondrial outer membrane enzyme glycerol-3-phosphate acyltransferase esterifies an acyl-group to the sn-1 position of sn-glycerol 3-phosphate to form 1-acyl-sn-glycerol 3-phosphate (lysophosphatidic acid or LPA). Third, the enzyme 1-acyl-sn-glycerol-3-phosphate acyltransferase converts LPA into phosphatidic acid (PA or 1,2-diacyl-sn-glycerol 3-phosphate) by esterifying an acyl-group to the sn-2 position of the glycerol backbone. PA is then transferred to the inner mitochondrial membrane to continue cardiolipin synthesis. Fourth, magnesium-dependent phosphatidate cytidylyltransferase catalyzes the conversion of PA into CDP-diacylglycerol. Fifth, CDP-diacylglycerol--glycerol-3-phosphate 3-phosphatidyltransferase synthesizes phosphatidylglycerophosphate (PGP). Sixth, phosphatidylglycerophosphatase and protein-tyrosine phosphatase dephosphorylates PGP to form phosphatidylglycerol (PG). Last, cardiolipin synthase catalyzes the synthesis of cardiolipin by transferring a phosphatidyl group from a second CDP-diacylglycerol to PG. It requires a divalent metal cation cofactor.

References
PMID 15057822, PMID 22673903, PMID 15489334, PMID 15632090